Organism: Homo sapiens
Category: Metabolic

Steps:
1. NADH + Dihydroxyacetone phosphate + Hydrogen Ion => NAD + Glycerol 3-phosphate; enzyme: Glycerol-3-phosphate dehydrogenase [NAD(+)], cytoplasmic (GPD1)
2. Isoheneicosanoyl-CoA + Glycerol 3-phosphate => Coenzyme A + LPA(i-21:0/0:0); enzyme: Glycerol-3-phosphate acyltransferase 1, mitochondrial (GPAM)
3. Anteisopentadecanoyl-CoA + LPA(i-21:0/0:0) => Coenzyme A + PA(i-21:0/a-15:0); enzyme: 1-acyl-sn-glycerol-3-phosphate acyltransferase alpha (AGPAT1)
4. Water + PA(i-21:0/a-15:0) => DG(i-21:0/a-15:0/0:0) + Phosphate; enzyme: Phosphatidate phosphatase LPIN1 (LPIN1)
5. DG(i-21:0/a-15:0/0:0) + Isoeicosanoyl-CoA => Coenzyme A + TG(i-21:0/a-15:0/i-20:0); enzyme: Diacylglycerol O-acyltransferase 1 (DGAT1)

Linked pathways:
Glycolysis via Dihydroxyacetone phosphate

Proteins:
Glycerol-3-phosphate acyltransferase 1, mitochondrial (GPAM, Q9HCL2); Glycerol-3-phosphate dehydrogenase [NAD(+)], cytoplasmic (GPD1, P21695); 1-acyl-sn-glycerol-3-phosphate acyltransferase alpha (AGPAT1, Q99943); Diacylglycerol O-acyltransferase 1 (DGAT1, O75907); Phosphatidate phosphatase LPIN1 (LPIN1, Q14693)

Metabolites:
Anteisopentadecanoyl-CoA; Coenzyme A; DG(i-21:0/a-15:0/0:0); Dihydroxyacetone phosphate; Glycerol 3-phosphate; Hydrogen Ion; Isoeicosanoyl-CoA; Isoheneicosanoyl-CoA; LPA(i-21:0/0:0); NAD; NADH; PA(i-21:0/a-15:0); Phosphate; TG(i-21:0/a-15:0/i-20:0); Water

Summary:
A triglyceride (TG, triacylglycerol, TAG, or triacylglyceride) is an ester derived from glycerol and three fatty acids. Triglycerides are the main constituents of body fat in humans and other animals, as well as vegetable fat. They are also present in the blood to enable the bidirectional transference of adipose fat and blood glucose from the liver, and are a major component of human skin oils. (Wikipedia) De novo biosynthesis of triglycerides is also known as the phosphatidic acid pathway, and it is mainly associated with the liver and adipose tissue. All membrane-localized enzymes are coloured dark green in the image. First, dihydroxyacetone phosphate (or glycerone phosphate) from glycolysis is used by the cytosolic enzyme glycerol-3-phosphate dehydrogenase [NAD(+)] to synthesize sn-glycerol 3-phosphate. Second, the mitochondrial outer membrane enzyme glycerol-3-phosphate acyltransferase esterifies an acyl-group to the sn-1 position of sn-glycerol 3-phosphate to form 1-acyl-sn-glycerol 3-phosphate (lysophosphatidic acid or LPA). The next three steps are localized to the endoplasmic reticulum membrane. The enzyme 1-acyl-sn-glycerol-3-phosphate acyltransferase converts LPA into phosphatidic acid (1,2-diacyl-sn-glycerol 3-phosphate) by esterifying an acyl-group to the sn-2 position of the glycerol backbone. Next, magnesium-dependent phosphatidate phosphatase catalyzes the conversion of phosphatidic acid into diacylglycerol. Last, the enzyme diacylglycerol O-acyltransferase synthesizes triacylglycerol from diacylglycerol and a fatty acyl-CoA.

References:
PMID 18238778, PMID 21873652, PMID 16214399, PMID 8944226, PMID 24549054, PMID 7772607, PMID 14702039, PMID 17974005

Pathway: De Novo Triacylglycerol Biosynthesis TG(i-21:0/a-15:0/i-20:0) (SMP0041140, PW042044)